Cacetobut_824 (ErlonMendes/Engenharia-Quimica-MATLAB): Sulfur metabolism
Organism: Clostridium acetobutylicum ATCC 824
5 reactions and 4 genes.

1. selenate adenylyltransferase (SELADT), EC 2.7.7.4
   ATP + H+ + Selenate ⇌ Diphosphate + Adenylylselenate  (cytoplasm)
   Genes: CAC0109 and CAC0110

2. adenylyl-selenate kinase (ADSELK), EC 2.7.1.25
   ATP + Adenylylselenate → ADP + H+ + 3'-Phosphoadenylylselenate  (cytoplasm)
   Genes: CAC0103

3. sulfate adenylyltransferase (SADT), EC 2.7.7.4
   ATP + H+ + Sulfate → Diphosphate + Adenosine 5'-phosphosulfate  (cytoplasm)
   Genes: CAC0109 and CAC0110

4. adenylyl-sulfate kinase (ADSK), EC 2.7.1.25
   ATP + Adenosine 5'-phosphosulfate ⇌ ADP + H+ + 3'-Phosphoadenylyl sulfate  (cytoplasm)
   Genes: CAC0103

5. adenosine 5'-phosphosulfate reductase; (APSPT)
   Adenosine 5'-phosphosulfate + Reduced thioredoxin ⇌ 2 H+ + Oxidized thioredoxin + AMP + Sulfite  (cytoplasm)
   Genes: CAC0104

Genes: CAC0103, CAC0109, CAC0110, CAC0104